AGORA2 Mycobacterium abscessus 3A 0119 R: Folate metabolism
Organism: Mycobacterium abscessus 3A 0119 R
24 reactions and 19 genes.
Reactions are grouped by the subsystem they have in other AGORA2 strains.

reaction | equation | compartment | EC | gene rule | PMID
ADCS: 4-amino-4-deoxychorismate synthase | chorismate + L-glutamine -> 4-amino-4-deoxychorismate + L-glutamate | cytoplasm | 2.6.1.85 | 1001721.3.1081_22.peg or 1001721.3.5274_21.peg | -
ADCL: 4-aminobenzoate synthase | 4-amino-4-deoxychorismate -> 4-Aminobenzoate + proton + Pyruvate | cytoplasm | 4.1.3.38 | 1001721.3.741.peg | -
DHPS: dihydropteroate synthase | 2-Amino-4-hydroxy-6-hydroxymethyl-7,8-dihydropteridine + 4-Aminobenzoate -> Dihydropteroate + Water | cytoplasm | 2.5.1.15 | HJ97_RS22800 | -
DHFS: dihydrofolate synthase | ATP + Dihydropteroate + L-glutamate -> ADP + 7,8-Dihydrofolate + proton + hydrogenphosphate | cytoplasm | 6.3.2.12 | 1001721.3.1684_11_19.peg | -
DHFOR2: dihydrofolate reductase | 7,8-Dihydrofolate + Nicotinamide adenine dinucleotide phosphate <-> Folate + Nicotinamide adenine dinucleotide phosphate - reduced | cytoplasm | 1.5.1.3 | HJ97_RS10210 | -
DHFR: Dihydrofolate Reductase | 7,8-Dihydrofolate + proton + Nicotinamide adenine dinucleotide phosphate - reduced <-> Nicotinamide adenine dinucleotide phosphate + 5,6,7,8-Tetrahydrofolate | cytoplasm | 1.5.1.3 | 1001721.3.3208_12.peg | -
FPGS_tm: TetrahydrofolateL-glutamate gamma-ligase (ADP-forming) | ATP + L-glutamate + 5,6,7,8-Tetrahydrofolate -> ADP + proton + hydrogenphosphate + Tetrahydrofolyl-[Glu](2) | cytoplasm | 6.3.2.17 | 1001721.3.1684_11_19.peg | -
FOLD3: dihydropteroate synthase | 2-Amino-4-hydroxy-6-hydroxymethyl-7,8-dihydropteridine diphosphate + 4-Aminobenzoate -> Dihydropteroate + Diphosphate | cytoplasm | 2.5.1.15 | 1001721.3.546.peg | -
FPGS7: Folylpolyglutamate Synthetase (10Fthf) | 10-Formyltetrahydrofolate + ATP + 4 L-glutamate -> 10-formyltetrahydrofolate-[Glu](5) + ADP + 3 Water + proton + hydrogenphosphate | cytoplasm | 6.3.2.17 | HJ97_RS17390 and HJ97_RS17390 | -
AKP1: alkaline phosphatase (Dihydroneopterin) | 7,8-dihydroneopterin 3-triphosphate(4-) + 3 Water -> Dihydroneopterin + 2 proton + 3 hydrogenphosphate | cytoplasm | 3.1.3.1 | HJ97_RS00120 | -
DHNPA: dihydroneopterin aldolase | Dihydroneopterin -> 2-Amino-4-hydroxy-6-hydroxymethyl-7,8-dihydropteridine + glycolaldehyde | cytoplasm | 4.1.2.25 | 1001721.3.547_7.peg | -
HPPK: 2-amino-4-hydroxy-6-hydroxymethyldihydropteridine diphosphokinase | 2-Amino-4-hydroxy-6-hydroxymethyl-7,8-dihydropteridine + ATP -> 2-Amino-4-hydroxy-6-hydroxymethyl-7,8-dihydropteridine diphosphate + AMP + proton | cytoplasm | 2.7.6.3 | 1001721.3.548.peg | -
DAPMDH: Meso-diaminopimelate D-dehydrogenase | meso-2,6-Diaminoheptanedioate + Water + Nicotinamide adenine dinucleotide phosphate <-> proton + L-2-Amino-6-oxopimelate + Nicotinamide adenine dinucleotide phosphate - reduced + Ammonium | cytoplasm | 1.4.1.16 | 1001721.3.1114.peg or 1001721.3.1391.peg | -
DNTPPA: Dihydroneopterin triphosphate pyrophosphatase | 7,8-dihydroneopterin 3-triphosphate(4-) + Water -> Dihydroneopterin monophosphate + proton + Diphosphate | cytoplasm | 3.6.1.- | - | -
DNMPPA: Dihydroneopterin monophosphate dephosphorylase | Dihydroneopterin monophosphate + Water -> Dihydroneopterin + hydrogenphosphate | cytoplasm | 3.6.1.- | - | -
FTHFCL: 5-Formethyltetrahydrofolate Cyclo-Ligase | 5-formyltetrahydrofolate(2-) + ATP -> ADP + 5,10-Methenyltetrahydrofolate + hydrogenphosphate | cytoplasm | 6.3.3.2 | HJ97_RS20425 | -
MTHFC: Methenyltetrahydrofolate Cyclohydrolase | Water + 5,10-Methenyltetrahydrofolate <-> 10-Formyltetrahydrofolate + proton | cytoplasm | 3.5.4.9 | HJ97_RS07240 and HJ97_RS07240 | -
FTHFD: formyltetrahydrofolate deformylase | 10-Formyltetrahydrofolate + Water -> Formate + proton + 5,6,7,8-Tetrahydrofolate | cytoplasm | 3.5.1.10 | HJ97_RS19345 | -
MTHFD: Methylenetetrahydrofolate Dehydrogenase (NADP) | 5,10-Methylenetetrahydrofolate + Nicotinamide adenine dinucleotide phosphate <-> 5,10-Methenyltetrahydrofolate + Nicotinamide adenine dinucleotide phosphate - reduced | cytoplasm | 1.5.1.5 | HJ97_RS07240 and HJ97_RS07240 | -
METFR: methylenetetrahydrofolate reductase NADPH2 | 5-Methyltetrahydrofolate + Nicotinamide adenine dinucleotide phosphate <-> 2 proton + 5,10-Methylenetetrahydrofolate + Nicotinamide adenine dinucleotide phosphate - reduced | cytoplasm | 1.5.1.20 | HJ97_RS15935 | -
r0120: GTP 7, 8-8, 9-Dihydrolase | GTP + Water -> Formamidopyrimidine nucleoside triphosphate | cytoplasm | 3.5.4.16 | HJ97_RS22805 | -
r0775: Formamidopyrimidine Nucleoside Triphosphate 7, 8-8, 9-Dihydrolase | Formamidopyrimidine nucleoside triphosphate + Water -> 2,5-Diaminopyrimidine nucleoside triphosphate + Formate + proton | cytoplasm | 3.5.4.16 | HJ97_RS22805 | -
r0777: GTP 7, 8-8, 9-Dihydrolase | 2,5-Diaminopyrimidine nucleoside triphosphate -> 2,5-Diamino-6-(5-triphosphoryl-3,4-trihydroxy-2-oxopentyl)- amino-4-oxopyrimidine | cytoplasm | 3.5.4.16 | HJ97_RS22805 | -
r0708: 2-Amino-4-Hydroxy-6- (Erythro-1, 2, 3-Trihydroxypropyl) Dihydropteridine Triphosphate 7, 8-8, 9-Dihydrolase | 7,8-dihydroneopterin 3-triphosphate(4-) + Water -> 2,5-Diamino-6-(5-triphosphoryl-3,4-trihydroxy-2-oxopentyl)- amino-4-oxopyrimidine | cytoplasm | 3.5.4.16 | HJ97_RS22805 | -

Genes: 1001721.3.741.peg, 1001721.3.1081_22.peg, 1001721.3.5274_21.peg, HJ97_RS00120, 1001721.3.1114.peg, 1001721.3.1391.peg, HJ97_RS10210, 1001721.3.3208_12.peg, 1001721.3.1684_11_19.peg, 1001721.3.547_7.peg, HJ97_RS22800, 1001721.3.546.peg, HJ97_RS17390, HJ97_RS20425, HJ97_RS19345, 1001721.3.548.peg, HJ97_RS15935, HJ97_RS07240, HJ97_RS22805